# De Novo Triacylglycerol Biosynthesis TG(20:0/20:0/i-13:0) (SMP0033785, PW034687)

Organism: Homo sapiens
Category: Metabolic

## Description
A triglyceride (TG, triacylglycerol, TAG, or triacylglyceride) is an ester derived from glycerol and three fatty acids. Triglycerides are the main constituents of body fat in humans and other animals, as well as vegetable fat. They are also present in the blood to enable the bidirectional transference of adipose fat and blood glucose from the liver, and are a major component of human skin oils. (Wikipedia) De novo biosynthesis of triglycerides is also known as the phosphatidic acid pathway, and it is mainly associated with the liver and adipose tissue. All membrane-localized enzymes are coloured dark green in the image. First, dihydroxyacetone phosphate (or glycerone phosphate) from glycolysis is used by the cytosolic enzyme glycerol-3-phosphate dehydrogenase [NAD(+)] to synthesize sn-glycerol 3-phosphate. Second, the mitochondrial outer membrane enzyme glycerol-3-phosphate acyltransferase esterifies an acyl-group to the sn-1 position of sn-glycerol 3-phosphate to form 1-acyl-sn-glycerol 3-phosphate (lysophosphatidic acid or LPA). The next three steps are localized to the endoplasmic reticulum membrane. The enzyme 1-acyl-sn-glycerol-3-phosphate acyltransferase converts LPA into phosphatidic acid (1,2-diacyl-sn-glycerol 3-phosphate) by esterifying an acyl-group to the sn-2 position of the glycerol backbone. Next, magnesium-dependent phosphatidate phosphatase catalyzes the conversion of phosphatidic acid into diacylglycerol. Last, the enzyme diacylglycerol O-acyltransferase synthesizes triacylglycerol from diacylglycerol and a fatty acyl-CoA.

## Proteins
Glycerol-3-phosphate acyltransferase 1, mitochondrial (GPAM, Q9HCL2); Glycerol-3-phosphate dehydrogenase [NAD(+)], cytoplasmic (GPD1, P21695); 1-acyl-sn-glycerol-3-phosphate acyltransferase alpha (AGPAT1, Q99943); Diacylglycerol O-acyltransferase 1 (DGAT1, O75907); Phosphatidate phosphatase LPIN1 (LPIN1, Q14693)

## Metabolites
Coenzyme A; DG(20:0/20:0/0:0); Dihydroxyacetone phosphate; Eicosanoyl-CoA; Glycerol 3-phosphate; Hydrogen Ion; Isotridecanoyl-CoA; LPA(20:0/0:0); NAD; NADH; PA(20:0/20:0); Phosphate; TG(20:0/20:0/i-13:0); Water

## Steps
1. NADH + Dihydroxyacetone phosphate + Hydrogen Ion => NAD + Glycerol 3-phosphate; enzyme: Glycerol-3-phosphate dehydrogenase [NAD(+)], cytoplasmic (GPD1)
2. Eicosanoyl-CoA + Glycerol 3-phosphate => Coenzyme A + LPA(20:0/0:0); enzyme: Glycerol-3-phosphate acyltransferase 1, mitochondrial (GPAM)
3. Eicosanoyl-CoA + LPA(20:0/0:0) => Coenzyme A + PA(20:0/20:0); enzyme: 1-acyl-sn-glycerol-3-phosphate acyltransferase alpha (AGPAT1)
4. Water + PA(20:0/20:0) => DG(20:0/20:0/0:0) + Phosphate; enzyme: Phosphatidate phosphatase LPIN1 (LPIN1)
5. Isotridecanoyl-CoA + DG(20:0/20:0/0:0) => Coenzyme A + TG(20:0/20:0/i-13:0); enzyme: Diacylglycerol O-acyltransferase 1 (DGAT1)

## Linked pathways
Glycolysis via Dihydroxyacetone phosphate

## References
PMID 18238778, PMID 21873652, PMID 16214399, PMID 8944226, PMID 24549054, PMID 7772607, PMID 14702039, PMID 17974005